Citric acid cycle in Staphylococcus aureus M1095
Subsystem of AGORA2 Staphylococcus aureus M1095, a genome-scale metabolic model of Staphylococcus aureus M1095, version 2.01. It holds 21 reactions and 21 genes.

- Citrate ⇌ cis-Aconitate + Water in the cytosol. aconitase (half-reaction A, Citrate hydro-lyase) (EC 4.2.1.3), encoded by U5Q_RS10950 and unknown gene.
- cis-Aconitate + Water ⇌ Isocitrate in the cytosol. aconitase (half-reaction B, Isocitrate hydro-lyase) (EC 4.2.1.3), encoded by unknown gene and U5Q_RS10950.
- Isocitrate + Nicotinamide adenine dinucleotide → 2-Oxoglutarate + Carbon dioxide + Nicotinamide adenine dinucleotide - reduced in the cytosol. isocitrate dehydrogenase NAD irreversible, no gene assigned.
- Carbon dioxide + Reduced ferredoxin + Succinyl-CoA ⇌ 2-Oxoglutarate + Coenzyme A + Oxidized ferredoxin + proton in the cytosol. 2-oxoglutarate synthase (rev) (EC 1.2.7.3), encoded by U5Q_RS10645 or U5Q_RS10650.
- 2-Oxoglutarate + proton + Thiamine diphosphate → 3-Carboxy-1-hydroxypropyl-ThPP + Carbon dioxide in the cytosol. 2-oxoglutarate dehydrogenase (EC 1.2.4.2), encoded by 1158468.3.1336_12.peg or 1158468.3.1337_11.peg.
- 3-Carboxy-1-hydroxypropyl-ThPP + lipoamide ⇌ S-Succinyldihydrolipoamide + Thiamine diphosphate in the cytosol. 3-Carboxy-1-hydroxypropyl-ThPP:lipoamide (EC 1.2.4.2), encoded by 1158468.3.1336_12.peg or 1158468.3.1337_11.peg.
- Isocitrate + Nicotinamide adenine dinucleotide phosphate → 2-Oxoglutarate + Carbon dioxide + Nicotinamide adenine dinucleotide phosphate - reduced in the cytosol. Isocitrate Dehydrogenase (NADP) (EC 1.1.1.42), encoded by 1158468.3.1684_7.peg.
- Citrate + Coenzyme A + proton ⇌ Acetyl-CoA + Water + Oxaloacetate in the cytosol. Oxaloacetate synthase, reversible (EC 2.3.3.1, 2.3.3.3, 4.1.3.7), encoded by 1158468.3.1685.peg.
- L-malate + Nicotinamide adenine dinucleotide ⇌ proton + Nicotinamide adenine dinucleotide - reduced + Oxaloacetate in the cytosol. Malate Dehydrogenase (EC 1.1.1.299, 1.1.1.37), encoded by 1158468.3.154_38.peg.
- ATP + Oxaloacetate → ADP + Carbon dioxide + Phosphoenolpyruvate in the cytosol. phosphoenolpyruvate carboxykinase (EC 4.1.1.49), encoded by 1158468.3.1776_20.peg.
- Flavin adenine dinucleotide reduced + Ubiquinone-8 ⇌ Flavin adenine dinucleotide oxidized + Ubiquinol-8 in the cytosol. succinate dehyrdogenase (EC 1.3.99.1), encoded by (U5Q_RS09935 and U5Q_RS09930) or U5Q_RS09925.
- Fumarate + Ubiquinol-8 → Ubiquinone-8 + Succinate in the cytosol. fumarate reductase (EC 1.3.99.1), no gene assigned.
- Flavin adenine dinucleotide oxidized + Succinate ⇌ Flavin adenine dinucleotide reduced + Fumarate in the cytosol. succinate dehydrogenase (EC 1.3.5.2), encoded by U5Q_RS09925 and U5Q_RS09935 and U5Q_RS09930.
- Fumarate + Water ⇌ L-malate in the cytosol. Fumarase (EC 4.2.1.2), encoded by 1158468.3.1838_36.peg.
- Flavin adenine dinucleotide oxidized + L-malate → Flavin adenine dinucleotide reduced + Oxaloacetate in the cytosol. (S)-Malate:FAD oxidoreductase, irreversible, encoded by U5Q_RS16350 or U5Q_RS17545.
- L-malate + Ubiquinone-8 → Oxaloacetate + Ubiquinol-8 in the cytosol. Malate dehydrogenase (ubiquinone 8 as acceptor) (EC 1.1.5.4), encoded by 1158468.3.2334_40.peg.
- L-malate + Menaquinone 8 → Menaquinol 8 + Oxaloacetate in the cytosol. Malate dehydrogenase (menaquinone 8 as acceptor) (EC 1.1.5.4), encoded by 1158468.3.2334_40.peg.
- Ubiquinone-8 + Succinate → Fumarate + Ubiquinol-8 in the cytosol. succinate dehydrogenase (irreversible) (EC 1.3.5.2), encoded by 1158468.3.1064_32.peg or 1158468.3.1065_27.peg or 1158468.3.1066_28.peg.
- Menaquinone 8 + Succinate → Fumarate + Menaquinol 8 in the cytosol. succinate dehydrogenase (irreversible) (menaquinone8), encoded by 1158468.3.1064_32.peg or 1158468.3.1065_27.peg or 1158468.3.1066_28.peg.
- ATP + Coenzyme A + Succinate ⇌ ADP + hydrogenphosphate + Succinyl-CoA in the cytosol. succinyl-CoA synthetase (ADP-forming) (EC 6.2.1.5), encoded by 1158468.3.1167_21.peg or 1158468.3.1168_20.peg.
- dihydrolipoamide + Succinyl-CoA → S-Succinyldihydrolipoamide + Coenzyme A in the cytosol. succinyl-CoA:enzyme N6-(dihydrolipoyl)lysine S-succinyltransferase, irreversible, encoded by 1158468.3.1336_12.peg or 1158468.3.1337_11.peg.